Biosynthesis of secondary metabolites - Planococcus daihaiensis
KEGG pathway pdai01110
Organism: Planococcus daihaiensis (Prokaryotes > Bacteria > Bacilli > Planococcus)
Derived from the reference map by orthology, which does not show that the pathway is active here.
Only part of this genome's gene assignments is listed here.
Class: Pathway map

[Reactions]
  3-(Imidazol-4-yl)-2-oxopropyl phosphate <=> L-Histidinol phosphate. L-Histidinol phosphate + 2-Oxoglutarate <=> 3-(Imidazol-4-yl)-2-oxopropyl phosphate + L-Glutamate (R03243, EC 2.6.1.9). Catalysed by histidinol-phosphate aminotransferase: hisC (DHX103_09115).
  L-Glutamyl-tRNA(Glu) <=> (S)-4-Amino-5-oxopentanoate. L-Glutamyl-tRNA(Glu) + NADPH + H+ <=> (S)-4-Amino-5-oxopentanoate + tRNA(Glu) + NADP+ (R04109, EC 1.2.1.70). Catalysed by glutamyl-tRNA reductase: hemA (DHX103_15010).
  Glycine <=> Ammonia. Glycine + Tetrahydrofolate + NAD+ <=> 5,10-Methylenetetrahydrofolate + Ammonia + CO2 + NADH + H+ (R01221, EC 1.4.1.27). Catalysed by dihydrolipoyl dehydrogenase: lpdA (DHX103_02240); glycine cleavage system T protein (aminomethyltransferase): gcvT (DHX103_15780).
  6,7-Dimethyl-8-(D-ribityl)lumazine <=> Riboflavin. 2 6,7-Dimethyl-8-(D-ribityl)lumazine <=> Riboflavin + 5-Amino-6-(1-D-ribitylamino)uracil (R00066, EC 2.5.1.9). Catalysed by riboflavin synthase: ribE (DHX103_05020).
  2-C-Methyl-D-erythritol 2,4-cyclodiphosphate <=> 1-Hydroxy-2-methyl-2-butenyl 4-diphosphate. 2-C-Methyl-D-erythritol 2,4-cyclodiphosphate + 2 Reduced ferredoxin <=> 1-Hydroxy-2-methyl-2-butenyl 4-diphosphate + H2O + 2 Oxidized ferredoxin (R08689, EC 1.17.7.1). Catalysed by (E)-4-hydroxy-3-methylbut-2-enyl-diphosphate synthase: ispG (DHX103_15650).
  2-C-Methyl-D-erythritol 2,4-cyclodiphosphate <=> 1-Hydroxy-2-methyl-2-butenyl 4-diphosphate. 1-Hydroxy-2-methyl-2-butenyl 4-diphosphate + H2O + Oxidized flavodoxin <=> 2-C-Methyl-D-erythritol 2,4-cyclodiphosphate + Reduced flavodoxin (R10859, EC 1.17.7.3). Catalysed by (E)-4-hydroxy-3-methylbut-2-enyl-diphosphate synthase: ispG.
  L-Methionine <=> S-Adenosyl-L-methionine. Orthophosphate + Diphosphate + S-Adenosyl-L-methionine <=> ATP + L-Methionine + H2O (R00177, EC 2.5.1.6). Catalysed by S-adenosylmethionine synthetase: metK (DHX103_14055).
  (2S,4S)-4-Hydroxy-2,3,4,5-tetrahydrodipicolinate <=> 2,3,4,5-Tetrahydrodipicolinate. 2,3,4,5-Tetrahydrodipicolinate + NAD+ + H2O <=> (2S,4S)-4-Hydroxy-2,3,4,5-tetrahydrodipicolinate + NADH + H+ (R04198, EC 1.17.1.8). Catalysed by 4-hydroxy-tetrahydrodipicolinate reductase: dapB (DHX103_00910).
  (2S,4S)-4-Hydroxy-2,3,4,5-tetrahydrodipicolinate <=> 2,3,4,5-Tetrahydrodipicolinate. 2,3,4,5-Tetrahydrodipicolinate + NADP+ + H2O <=> (2S,4S)-4-Hydroxy-2,3,4,5-tetrahydrodipicolinate + NADPH + H+ (R04199, EC 1.17.1.8). Catalysed by 4-hydroxy-tetrahydrodipicolinate reductase: dapB.
  Isocitrate <=> Glyoxylate. Isocitrate <=> Succinate + Glyoxylate (R00479, EC 4.1.3.1). Catalysed by isocitrate/methylisocitrate lyase: aceA (DHX103_03040).
  Phenylpyruvate <=> L-Phenylalanine. L-Phenylalanine + 2-Oxoglutarate <=> Phenylpyruvate + L-Glutamate (R00694, EC 2.6.1.9). Catalysed by histidinol-phosphate aminotransferase: hisC.
  Acetate <=> Acetyl-CoA. ATP + Acetate + CoA <=> AMP + Diphosphate + Acetyl-CoA (R00235, EC 6.2.1.1). Catalysed by acetyl-CoA synthetase: acsA (DHX103_14245).
  Pyruvate <=> Phosphoenolpyruvate. ATP + Pyruvate <=> ADP + Phosphoenolpyruvate (R00200, EC 2.7.1.40). Catalysed by pyruvate kinase: pyk (DHX103_14665).
  Pyruvate <=> Acetyl-CoA. Pyruvate + CoA + NAD+ <=> Acetyl-CoA + CO2 + NADH + H+ (R00209, EC 1.2.1.104). Catalysed by dihydrolipoyl dehydrogenase: lpdA.
  L-Tyrosine <=> 3-(4-Hydroxyphenyl)pyruvate. L-Tyrosine + 2-Oxoglutarate <=> 3-(4-Hydroxyphenyl)pyruvate + L-Glutamate (R00734, EC 2.6.1.9). Catalysed by histidinol-phosphate aminotransferase: hisC.
  2-Oxoglutarate <=> Succinyl-CoA. 2-Oxoglutarate + CoA + NAD+ <=> Succinyl-CoA + CO2 + NADH + H+ (R08549, EC 1.2.1.105). Catalysed by dihydrolipoyl dehydrogenase: lpdA.
  L-Serine <=> Pyruvate. L-Serine <=> Pyruvate + Ammonia (R00220, EC 4.3.1.19). Catalysed by threonine dehydratase: ilvA (DHX103_03695).
  D-Fructose 6-phosphate <=> D-Fructose 1,6-bisphosphate. D-Fructose 1,6-bisphosphate + H2O <=> D-Fructose 6-phosphate + Orthophosphate (R00762, EC 3.1.3.11). Catalysed by fructose-1,6-bisphosphatase II: glpX (DHX103_04215).
  2-Oxoadipate <=> Glutaryl-CoA. 2-Oxoadipate + CoA + NAD+ <=> Glutaryl-CoA + CO2 + NADH + H+ (R01933, EC 1.2.1.-). Catalysed by dihydrolipoyl dehydrogenase: lpdA.
  Isocitrate <=> Oxalosuccinate. Isocitrate + NADP+ <=> Oxalosuccinate + NADPH + H+ (R01899, EC 1.1.1.42). Catalysed by isocitrate dehydrogenase: icd (DHX103_14680).
  Oxalosuccinate <=> 2-Oxoglutarate. Oxalosuccinate <=> 2-Oxoglutarate + CO2 (R00268, EC 1.1.1.42). Catalysed by isocitrate dehydrogenase: icd.
  (S)-Malate <=> Fumarate. (S)-Malate <=> Fumarate + H2O (R01082, EC 4.2.1.2). Catalysed by fumarate hydratase, class II: fumC (DHX103_09735).
  Succinate <=> Succinyl-CoA. ATP + Succinate + CoA <=> ADP + Orthophosphate + Succinyl-CoA (R00405, EC 6.2.1.5). Catalysed by succinyl-CoA synthetase alpha subunit: sucD (DHX103_01585); succinyl-CoA synthetase beta subunit: sucC (DHX103_01590).
  L-Threonine <=> 2-Oxobutanoate. L-Threonine <=> 2-Oxobutanoate + Ammonia (R00996, EC 4.3.1.19). Catalysed by threonine dehydratase: ilvA.
  Xanthosine 5'-phosphate <=> Xanthine. Xanthosine 5'-phosphate + Diphosphate <=> Xanthine + 5-Phospho-alpha-D-ribose 1-diphosphate (R02142, EC 2.4.2.8). Catalysed by hypoxanthine phosphoribosyltransferase: hpt (DHX103_08015).
  5'-Phosphoribosyl-N-formylglycinamide <=> 2-(Formamido)-N1-(5'-phosphoribosyl)acetamidine. ATP + 5'-Phosphoribosyl-N-formylglycinamide + L-Glutamine + H2O <=> ADP + Orthophosphate + 2-(Formamido)-N1-(5'-phosphoribosyl)acetamidine + L-Glutamate (R04463, EC 6.3.5.3). Catalysed by phosphoribosylformylglycinamidine synthase subunit PurL: purL (DHX103_12515).
  2-(Formamido)-N1-(5'-phosphoribosyl)acetamidine <=> Aminoimidazole ribotide. ATP + 2-(Formamido)-N1-(5'-phosphoribosyl)acetamidine <=> ADP + Orthophosphate + Aminoimidazole ribotide (R04208, EC 6.3.3.1). Catalysed by phosphoribosylformylglycinamidine cyclo-ligase: purM (DHX103_12525).
  1-(5'-Phosphoribosyl)-5-amino-4-(N-succinocarboxamide)-imidazole <=> 1-(5'-Phosphoribosyl)-5-amino-4-imidazolecarboxamide. 1-(5'-Phosphoribosyl)-5-amino-4-(N-succinocarboxamide)-imidazole <=> Fumarate + 1-(5'-Phosphoribosyl)-5-amino-4-imidazolecarboxamide (R04559, EC 4.3.2.2). Catalysed by adenylosuccinate lyase: purB (DHX103_12495).
  Enzyme N6-(dihydrolipoyl)lysine + NAD+ <=> Enzyme N6-(lipoyl)lysine + NADH + H+ (R07618, EC 1.8.1.4). Catalysed by dihydrolipoyl dehydrogenase: lpdA.
